Carnitine shuttle (peroxisomal) in Homo sapiens
Subsystem of blankName (saracardoso/Metabolic_Models), a genome-scale metabolic model of Homo sapiens. It holds 8 reactions and 7 genes.

- L-carnitine [cytosol] + malonyl-carnitin [peroxisome] → L-carnitine [peroxisome] + malonyl-carnitin [cytosol]. MAR03027, no gene assigned. PMID 14598172, 18406340, 6361812, 8132483, 1735445, 1988962, 2351134, 2355017, 7892212. MetaNetX MNXR105420. Closed in the default model.
- L-carnitine [cytosol] + O-acetylcarnitine [peroxisome] ⇌ L-carnitine [peroxisome] + O-acetylcarnitine [cytosol]. MAR03029, encoded by CRAT. PMID 14598172, 1735445, 18406340, 1988962, 2351134, 2355017, 6361812, 7892212, 8132483. MetaNetX MNXR96898.
- CoA + O-acetylcarnitine ⇌ acetyl-CoA + L-carnitine in the peroxisome. MAR03030 (EC 2.3.1.7), encoded by CRAT. PMID 2351134, 12562770, 14598172, 2351134, 6361812, 8132483. KEGG R02396; MetaNetX MNXR96926.
- L-carnitine [cytosol] + O-propanoylcarnitine [peroxisome] ⇌ L-carnitine [peroxisome] + O-propanoylcarnitine [cytosol]. MAR03035, encoded by SLC25A20 or SLC25A29. MetaNetX MNXR96897.
- CoA + O-propanoylcarnitine ⇌ L-carnitine + propanoyl-CoA in the peroxisome. MAR03037 (EC 2.3.1.137), encoded by CRAT. PMID 2351134, 12562770. MetaNetX MNXR124918.
- CoA + malonyl-carnitin → L-carnitine + malonyl-CoA in the peroxisome. MAR03028 (EC 2.3.1.21), encoded by CPT1A or CPT1C or CPT1B. PMID 1735445, 1988962, 2355017, 6361812, 7892212. KEGG R01923; MetaNetX MNXR105343, MNXR107232. Closed in the default model.
- L-carnitine [cytosol] + L-octanoylcarnitine [peroxisome] → L-carnitine [peroxisome] + L-octanoylcarnitine [cytosol]. MAR03033, encoded by SLC25A20 or SLC25A29. PMID 14598172, 18406340, 6361812, 8132483, 1735445, 1988962, 2351134, 2355017, 7892212. MetaNetX MNXR105416. Closed in the default model.
- CoA + L-octanoylcarnitine → L-carnitine + octanoyl-CoA in the peroxisome. MAR03034 (EC 2.3.1.137), encoded by CROT. PMID 1735445, 1988962, 2355017, 6361812, 7892212. KEGG R03779; MetaNetX MNXR108416, MNXR96425. Closed in the default model.